One subsystem of Path2Models BMID000000142837, a genome-scale metabolic model of Chlamydia trachomatis L2b/Ams4: 1 reaction and 2 genes.
The model assigns no subsystems; reactions are grouped by the KEGG pathway of their KEGG reaction, so a group may be only a fragment of its pathway. Arrows are two-way because the pipeline did not curate directions.

reaction | equation | compartment | EC | gene rule | PMID
D-Ribulose-5-phosphate 3-epimerase | D-xylulose 5-phosphate(2-) ⇌ D-ribulose 5-phosphate(2-) | intracellular | 5.1.3.1 | L2BAMS4_00123 or MetaCyc_GJU4_125_MONOMER | -

Genes: L2BAMS4_00123, MetaCyc_GJU4_125_MONOMER

Subsystem: Pentose and glucuronate interconversions